Primary bile acid biosynthesis in Francisella tularensis subsp. mediasiatica (strain FSC147)
Subsystem of Path2Models BMID000000140947, a genome-scale metabolic model of Francisella tularensis subsp. mediasiatica (strain FSC147). It holds 2 reactions and 2 genes.
The model assigns no subsystems; reactions are grouped by the KEGG pathway of their KEGG reaction, so a group may be only a fragment of its pathway. Arrows are two-way because the pipeline did not curate directions.

1. Glycocholate amidohydrolase, EC 3.5.1.24
   glycocholate + H2O <-> glycine + cholate  (intracellular)
   Genes: FTM_0867 or FTM_1253

2. Taurocholate amidohydrolase, EC 3.5.1.24
   H2O + Taurocholate <-> taurine + cholate  (intracellular)
   Genes: FTM_0867 or FTM_1253

Genes: FTM_0867, FTM_1253